One subsystem of AGORA2 Haemophilus parainfluenzae HK262, a genome-scale metabolic model of Haemophilus parainfluenzae HK262, version 2.01: 187 reactions and 49 genes (part 2 of 2).
Reactions are grouped by the subsystem they have in other AGORA2 strains.

94. anteisoheptadecanoyl-phosphatidylserine decarboxylase, EC 4.1.1.65
   H+ + Phosphatidylserine (14-methyl-hexadecanoyl, anteiso-C17) → CO2 + Phosphatidylethanolamine (14-methyl-hexadecanoyl, anteiso-C17)  (cytoplasm)
   Genes: WP_005698628.1 or HMPREF1118_RS02710

95. isotetradecanoyl-glycerol-3-phosphate O-acyltransferase, EC 2.3.1.15
   Glycerol 3-phosphate + H+ + fa1coa,Iso-C14:0 CoA Isotetradecanoyl-CoA → 1-isotetradecanoyl-sn-glycerol 3-phosphate (12-methyl-tridecanoyl, iso-C14) + CoA  (cytoplasm)
   Genes: HMPREF1118_RS04715 or WP_005697345.1 or (HMPREF1118_RS04930 and HMPREF1118_RS08545)

96. isotetradecanoyl-1-acylglycerol-3-phosphate O-acyltransferase, EC 2.3.1.51
   1-isotetradecanoyl-sn-glycerol 3-phosphate (12-methyl-tridecanoyl, iso-C14) + fa1coa,Iso-C14:0 CoA Isotetradecanoyl-CoA → CoA + H+ + 1,2-diisotetradecanoyl-sn-glycerol 3-phosphate (12-methyl-tridecanoyl, iso-C14)  (cytoplasm)
   Genes: HMPREF1118_RS06400 or WP_005697324.1 or HMPREF1118_RS08490

97. isotetradecanoyl-phosphatidate cytidylyltransferase, EC 2.7.7.41
   CTP + H+ + 1,2-diisotetradecanoyl-sn-glycerol 3-phosphate (12-methyl-tridecanoyl, iso-C14) → CDP-1,2-diisotetradecanoylglycerol (12-methyl-tridecanoyl, iso-C14) + Diphosphate  (cytoplasm)
   Genes: WP_032804016.1 or HMPREF1118_RS02570 or WP_005698667.1 or HMPREF1118_RS06405

98. isotetradecanoyl-CDPdiacylglycerolsn-glycerol-3-phosphate 3-phosphatidyltransferase, EC 2.7.8.5
   CDP-1,2-diisotetradecanoylglycerol (12-methyl-tridecanoyl, iso-C14) + Glycerol 3-phosphate → CMP + H+ + Phosphatidylglycerophosphate (12-methyltridecanoyl, iso-C14)  (cytoplasm)
   Genes: HMPREF1118_RS09085 or pgsA [WP_005696448.1] or HMPREF1118_RS06395

99. isotetradecanoyl-Phosphatidylglycerophosphate phosphohydrolase, EC 3.1.3.27
   H2O + Phosphatidylglycerophosphate (12-methyltridecanoyl, iso-C14) → Phosphatidylglycerol (12-methyltridecanoyl, iso-C14) + phosphate  (cytoplasm)
   Genes: HMPREF1118_RS00885 or WP_005699029.1 or HMPREF1118_RS08730

100. isotetradecanoyl-CDPdiacylglycerol-serine O-phosphatidyltransferase, EC 2.7.8.8
   CDP-1,2-diisotetradecanoylglycerol (12-methyl-tridecanoyl, iso-C14) + L-serine → CMP + H+ + Phosphatidylserine (12-methyl-tridecanoyl, iso-C14)  (cytoplasm)
   Genes: HMPREF1118_RS02705

101. isotetradecanoyl-phosphatidylserine decarboxylase, EC 4.1.1.65
   H+ + Phosphatidylserine (12-methyl-tridecanoyl, iso-C14) → CO2 + Phosphatidylethanolamine (12-methyl-tridecanoyl, iso-C14)  (cytoplasm)
   Genes: HMPREF1118_RS02710 or WP_005698628.1

102. isopentadecanoyl-glycerol-3-phosphate O-acyltransferase, EC 2.3.1.15
   Glycerol 3-phosphate + H+ + fa3coa,Iso-C15:0 CoA Isopentadecanoyl-CoA → 1-isopentadecanoyl-sn-glycerol 3-phosphate (13-methyl-tetradecanoyl, iso-C15) + CoA  (cytoplasm)
   Genes: WP_005697345.1 or HMPREF1118_RS04715 or (HMPREF1118_RS08545 and HMPREF1118_RS04930)

103. isopentadecanoyl-1-acylglycerol-3-phosphate O-acyltransferase, EC 2.3.1.51
   1-isopentadecanoyl-sn-glycerol 3-phosphate (13-methyl-tetradecanoyl, iso-C15) + fa3coa,Iso-C15:0 CoA Isopentadecanoyl-CoA → CoA + H+ + 1,2-diisopentadecanoyl-sn-glycerol 3-phosphate (13-methyl-tetradecanoyl, iso-C15)  (cytoplasm)
   Genes: WP_005697324.1 or HMPREF1118_RS06400 or HMPREF1118_RS08490

104. isopentadecanoyl-phosphatidate cytidylyltransferase, EC 2.7.7.41
   CTP + H+ + 1,2-diisopentadecanoyl-sn-glycerol 3-phosphate (13-methyl-tetradecanoyl, iso-C15) → CDP-1,2-diisopentadecanoylglycerol (13-methyl-tetradecanoyl, iso-C15) + Diphosphate  (cytoplasm)
   Genes: WP_032804016.1 or HMPREF1118_RS02570 or WP_005698667.1 or HMPREF1118_RS06405

105. isopentadecanoyl-CDPdiacylglycerolsn-glycerol-3-phosphate 3-phosphatidyltransferase, EC 2.7.8.5
   CDP-1,2-diisopentadecanoylglycerol (13-methyl-tetradecanoyl, iso-C15) + Glycerol 3-phosphate → CMP + H+ + Phosphatidylglycerophosphate (13-methyltetradecanoyl, iso-C15)  (cytoplasm)
   Genes: HMPREF1118_RS06395 or pgsA [WP_005696448.1] or HMPREF1118_RS09085

106. isopentadecanoyl-Phosphatidylglycerophosphate phosphohydrolase, EC 3.1.3.27
   H2O + Phosphatidylglycerophosphate (13-methyltetradecanoyl, iso-C15) → Phosphatidylglycerol (13-methyltetradecanoyl, iso-C15) + phosphate  (cytoplasm)
   Genes: WP_005699029.1 or HMPREF1118_RS00885 or HMPREF1118_RS08730

107. isopentadecanoyl-CDPdiacylglycerol-serine O-phosphatidyltransferase, EC 2.7.8.8
   CDP-1,2-diisopentadecanoylglycerol (13-methyl-tetradecanoyl, iso-C15) + L-serine → CMP + H+ + Phosphatidylserine (13-methyl-tetradecanoyl, iso-C15)  (cytoplasm)
   Genes: HMPREF1118_RS02705

108. isopentadecanoyl-phosphatidylserine decarboxylase, EC 4.1.1.65
   H+ + Phosphatidylserine (13-methyl-tetradecanoyl, iso-C15) → CO2 + Phosphatidylethanolamine (13-methyl-tetradecanoyl, iso-C15)  (cytoplasm)
   Genes: WP_005698628.1 or HMPREF1118_RS02710

109. isohexadecanoyl-glycerol-3-phosphate O-acyltransferase, EC 2.3.1.15
   Glycerol 3-phosphate + H+ + fa6coa,Iso-C16:0 CoA Isohexadecanoyl-CoA → 1-isohexadecanoyl-sn-glycerol 3-phosphate (14-methyl-pentadecanoyl, iso-C16) + CoA  (cytoplasm)
   Genes: HMPREF1118_RS04715 or WP_005697345.1 or (HMPREF1118_RS04930 and HMPREF1118_RS08545)

110. isohexadecanoyl-1-acylglycerol-3-phosphate O-acyltransferase, EC 2.3.1.51
   1-isohexadecanoyl-sn-glycerol 3-phosphate (14-methyl-pentadecanoyl, iso-C16) + fa6coa,Iso-C16:0 CoA Isohexadecanoyl-CoA → CoA + H+ + 1,2-diisohexadecanoyl-sn-glycerol 3-phosphate (14-methyl-pentadecanoyl, iso-C16)  (cytoplasm)
   Genes: HMPREF1118_RS08490 or WP_005697324.1 or HMPREF1118_RS06400

111. isohexadecanoyl-phosphatidate cytidylyltransferase, EC 2.7.7.41
   CTP + H+ + 1,2-diisohexadecanoyl-sn-glycerol 3-phosphate (14-methyl-pentadecanoyl, iso-C16) → CDP-1,2-diisohexadecanoylglycerol (14-methyl-pentadecanoyl, iso-C16) + Diphosphate  (cytoplasm)
   Genes: WP_005698667.1 or HMPREF1118_RS02570 or WP_032804016.1 or HMPREF1118_RS06405

112. isohexadecanoyl-CDPdiacylglycerolsn-glycerol-3-phosphate 3-phosphatidyltransferase, EC 2.7.8.5
   CDP-1,2-diisohexadecanoylglycerol (14-methyl-pentadecanoyl, iso-C16) + Glycerol 3-phosphate → CMP + H+ + Phosphatidylglycerophosphate (14-methylpentadecanoyl, iso-C16)  (cytoplasm)
   Genes: HMPREF1118_RS06395 or HMPREF1118_RS09085 or pgsA [WP_005696448.1]

113. isohexadecanoyl-Phosphatidylglycerophosphate phosphohydrolase, EC 3.1.3.27
   H2O + Phosphatidylglycerophosphate (14-methylpentadecanoyl, iso-C16) → Phosphatidylglycerol (14-methylpentadecanoyl, iso-C16) + phosphate  (cytoplasm)
   Genes: WP_005699029.1 or HMPREF1118_RS00885 or HMPREF1118_RS08730

114. isohexadecanoyl-CDPdiacylglycerol-serine O-phosphatidyltransferase, EC 2.7.8.8
   CDP-1,2-diisohexadecanoylglycerol (14-methyl-pentadecanoyl, iso-C16) + L-serine → CMP + H+ + Phosphatidylserine (14-methyl-pentadecanoyl, iso-C16)  (cytoplasm)
   Genes: HMPREF1118_RS02705

115. isohexadecanoyl-phosphatidylserine decarboxylase, EC 4.1.1.65
   H+ + Phosphatidylserine (14-methyl-pentadecanoyl, iso-C16) → CO2 + Phosphatidylethanolamine (14-methyl-pentadecanoyl, iso-C16)  (cytoplasm)
   Genes: WP_005698628.1 or HMPREF1118_RS02710

116. isoheptadecanoyl-glycerol-3-phosphate O-acyltransferase, EC 2.3.1.15
   Glycerol 3-phosphate + fa11coa, Iso-C17:0 CoA Isoheptadecanoyl-CoA → 1-isoheptadecanoyl-sn-glycerol 3-phosphate (15-methyl-hexadecanoyl, iso-C17) + CoA  (cytoplasm)
   Genes: HMPREF1118_RS04715 or WP_005697345.1 or (HMPREF1118_RS08545 and HMPREF1118_RS04930)

117. isoheptadecanoyl-1-acylglycerol-3-phosphate O-acyltransferase, EC 2.3.1.51
   1-isoheptadecanoyl-sn-glycerol 3-phosphate (15-methyl-hexadecanoyl, iso-C17) + fa11coa, Iso-C17:0 CoA Isoheptadecanoyl-CoA → CoA + 1,2-diisoheptadecanoyl-sn-glycerol 3-phosphate (15-methyl-hexadecanoyl, iso-C17)  (cytoplasm)
   Genes: HMPREF1118_RS06400 or WP_005697324.1 or HMPREF1118_RS08490

118. isoheptadecanoyl-phosphatidate cytidylyltransferase, EC 2.7.7.41
   CTP + H+ + 1,2-diisoheptadecanoyl-sn-glycerol 3-phosphate (15-methyl-hexadecanoyl, iso-C17) → CDP-1,2-diisoheptadecanoylglycerol (15-methyl-hexadecanoyl, iso-C17) + Diphosphate  (cytoplasm)
   Genes: WP_005698667.1 or WP_032804016.1 or HMPREF1118_RS02570 or HMPREF1118_RS06405

119. isoheptadecanoyl-CDPdiacylglycerolsn-glycerol-3-phosphate 3-phosphatidyltransferase, EC 2.7.8.5
   CDP-1,2-diisoheptadecanoylglycerol (15-methyl-hexadecanoyl, iso-C17) + Glycerol 3-phosphate → CMP + H+ + Phosphatidylglycerophosphate (15-methyl-hexadecanoyl, iso-C17)  (cytoplasm)
   Genes: HMPREF1118_RS06395 or pgsA [WP_005696448.1] or HMPREF1118_RS09085

120. isoheptadecanoyl-Phosphatidylglycerophosphate phosphohydrolase, EC 3.1.3.27
   H2O + Phosphatidylglycerophosphate (15-methyl-hexadecanoyl, iso-C17) → Phosphatidylglycerol (15-methyl-hexadecanoyl, iso-C17) + phosphate  (cytoplasm)
   Genes: WP_005699029.1 or HMPREF1118_RS00885 or HMPREF1118_RS08730

121. isoheptadecanoyl-CDPdiacylglycerol-serine O-phosphatidyltransferase, EC 2.7.8.8
   CDP-1,2-diisoheptadecanoylglycerol (15-methyl-hexadecanoyl, iso-C17) + L-serine → CMP + H+ + Phosphatidylserine (15-methyl-hexadecanoyl, iso-C17)  (cytoplasm)
   Genes: HMPREF1118_RS02705

122. isoheptadecanoyl-phosphatidylserine decarboxylase, EC 4.1.1.65
   H+ + Phosphatidylserine (15-methyl-hexadecanoyl, iso-C17) → CO2 + Phosphatidylethanolamine (15-methyl-hexadecanoyl, iso-C17)  (cytoplasm)
   Genes: WP_005698628.1 or HMPREF1118_RS02710

123. Glycerol-3-Phosphate Dehydrogenase (NAD), EC 1.1.1.94
   Glycerol 3-phosphate + NAD+ ⇌ Dihydroxyacetone phosphate + H+ + NADH  (cytoplasm)
   Genes: HMPREF1118_RS05690 or HMPREF1118_RS05690

124. glycerol-3-phosphate dehydrogenase (NADP), EC 1.1.1.94
   Glycerol 3-phosphate + NADP+ → Dihydroxyacetone phosphate + H+ + NADPH  (cytoplasm)
   Genes: HMPREF1118_RS05690 or HMPREF1118_RS05690

125. glycerol-3-phosphate dehydrogenase (ubiquinone-8), EC 1.1.99.5
   Glycerol 3-phosphate + Ubiquinone-8 → Dihydroxyacetone phosphate + Ubiquinol-8  (cytoplasm)
   Genes: WP_005697957.1

126. glycerol-3-phosphate dehydrogenase (menaquinone-8), EC 1.1.99.5
   Glycerol 3-phosphate + Menaquinone 8 → Dihydroxyacetone phosphate + Menaquinol 8  (cytoplasm)
   Genes: (HMPREF1118_RS08350 or WP_005697407.1) and HMPREF1118_RS08355

127. glycerol-3-phosphate dehydrogenase (demethylmenaquinone-8), EC 1.1.99.5
   2-Demethylmenaquinone 8 + Glycerol 3-phosphate → 2-Demethylmenaquinol 8 + Dihydroxyacetone phosphate  (cytoplasm)
   Genes: (WP_005697407.1 or HMPREF1118_RS08350) and HMPREF1118_RS08355

128. glycerol 3 phosphate dehydrogenase FAD irreversible
   FAD + Glycerol 3-phosphate → Dihydroxyacetone phosphate + FADH2  (cytoplasm)
   Genes: WP_005697407.1 or HMPREF1118_RS08350 or HMPREF1118_RS08355 or WP_005697957.1

129. Phosphatidylserine syntase (n-C14:0), EC 2.7.8.8
   CDP-1,2-ditetradecanoylglycerol + L-serine → CMP + H+ + phosphatidylserine (ditetradecanoyl, n-C14:0)  (cytoplasm)
   Genes: HMPREF1118_RS02705

130. Phosphatidylserine decarboxylase (n-C14:0), EC 4.1.1.65
   H+ + phosphatidylserine (ditetradecanoyl, n-C14:0) → CO2 + phosphatidylethanolamine (ditetradecanoyl, n-C14:0)  (cytoplasm)
   Genes: HMPREF1118_RS02710 or WP_005698628.1

131. N-Acyl-L-amino-acid amidohydrolase
   N-Acyl-L-amino acid + H2O ⇌ R total + H+ + L-2-Amino acid  (cytoplasm)
   Genes: WP_005697698.1

132. 6-carboxyhexanoate-CoA ligase, EC 6.2.1.14
   ATP + CoA + Pimelate → AMP + Pimeloyl-CoA + Diphosphate  (cytoplasm)

133. diacylglycerol kinase (n-C12:0), EC 2.7.1.107
   1,2-Diacyl-sn-glycerol (didodecanoyl, n-C12:0) + ATP → ADP + H+ + 1,2-didodecanoyl-sn-glycerol 3-phosphate  (cytoplasm)
   Genes: WP_005698719.1 or WP_005698040.1 or HMPREF1118_RS05140

134. diacylglycerol kinase (n-C14:0), EC 2.7.1.107
   1,2-Diacyl-sn-glycerol (ditetradecanoyl, n-C14:0) + ATP → ADP + H+ + 1,2-ditetradecanoyl-sn-glycerol 3-phosphate  (cytoplasm)
   Genes: HMPREF1118_RS05140 or WP_005698719.1 or WP_005698040.1

135. diacylglycerol kinase (n-C14:1), EC 2.7.1.107
   1,2-Diacyl-sn-glycerol (ditetradec-7-enoyl, n-C14:1) + ATP → ADP + H+ + 1,2-ditetradec-7-enoyl-sn-glycerol 3-phosphate  (cytoplasm)
   Genes: WP_005698719.1 or WP_005698040.1 or HMPREF1118_RS05140

136. diacylglycerol kinase (n-C16:0), EC 2.7.1.107
   1,2-Diacyl-sn-glycerol (dihexadecanoyl, n-C16:0) + ATP → ADP + H+ + 1,2-dihexadecanoyl-sn-glycerol 3-phosphate  (cytoplasm)
   Genes: WP_005698040.1 or WP_005698719.1 or HMPREF1118_RS05140

137. diacylglycerol kinase (n-C16:1), EC 2.7.1.107
   1,2-Diacyl-sn-glycerol (dihexadec-9-enoyl, n-C16:1) + ATP → ADP + H+ + 1,2-dihexadec-9-enoyl-sn-glycerol 3-phosphate  (cytoplasm)
   Genes: HMPREF1118_RS05140 or WP_005698719.1 or WP_005698040.1

138. diacylglycerol kinase (n-C18:0), EC 2.7.1.107
   1,2-Diacyl-sn-glycerol (dioctadecanoyl, n-C18:0) + ATP → ADP + H+ + 1,2-dioctadecanoyl-sn-glycerol 3-phosphate  (cytoplasm)
   Genes: HMPREF1118_RS05140 or WP_005698040.1 or WP_005698719.1

139. diacylglycerol kinase (n-C18:1), EC 2.7.1.107
   1,2-Diacyl-sn-glycerol (dioctadec-11-enoyl, n-C18:1) + ATP → ADP + H+ + 1,2-dioctadec-11-enoyl-sn-glycerol 3-phosphate  (cytoplasm)
   Genes: HMPREF1118_RS05140 or WP_005698040.1 or WP_005698719.1

140. Glycerophosphodiester Phosphodiesterase (Glycerophosphocholine), EC 3.1.4.2, 3.1.4.46
   sn-Glycero-3-phosphocholine + H2O → Choline + Glycerol 3-phosphate + H+  (cytoplasm)
   Genes: WP_005697412.1 or HMPREF1118_RS08365

141. Phosphatidylcholine:Sterol O-Acyltransferase, EC 2.3.1.43
   cholesterol + Phosphatidylcholine → lysophosphatidylcholine + cholesterol ester  (cytoplasm)
   Genes: WP_005698567.1 or HMPREF1118_RS03180

142. Lysolecithin 2,3-acylmutase
   2-Acyl-Sn-Glycero-3-Phosphocholine ⇌ lysophosphatidylcholine  (cytoplasm)
   Genes: HMPREF1118_RS07630 or HMPREF1118_RS04165 or WP_005697496.1

143. anteisoheptadecanoyl-Diacylglycerol kinase, EC 2.7.1.107
   1,2-Dianteisoheptadecanoyl-sn-glycerol + ATP → ADP + H+ + 1,2-dianteisoheptadecanoyl-sn-glycerol 3-phosphate (14-methyl-hexadecanoyl, anteiso-C17)  (cytoplasm)
   Genes: HMPREF1118_RS05140 or WP_005698719.1 or WP_005698040.1

144. anteisopentadecanoyl-Diacylglycerol kinase, EC 2.7.1.107
   1,2-Dianteisopentadecanoyl-sn-glycerol + ATP → ADP + H+ + 1,2-dianteisopentadecanoyl-sn-glycerol 3-phosphate (12-methyl-tetradecanoyl, anteiso-C15)  (cytoplasm)
   Genes: WP_005698719.1 or WP_005698040.1 or HMPREF1118_RS05140

145. isoheptadecanoyl-Diacylglycerol kinase, EC 2.7.1.107
   1,2-Diisoheptadecanoyl-sn-glycerol + ATP → ADP + H+ + 1,2-diisoheptadecanoyl-sn-glycerol 3-phosphate (15-methyl-hexadecanoyl, iso-C17)  (cytoplasm)
   Genes: WP_005698719.1 or WP_005698040.1 or HMPREF1118_RS05140

146. isohexadecanoyl-Diacylglycerol kinase, EC 2.7.1.107
   1,2-Diisohexadecanoyl-sn-glycerol + ATP → ADP + H+ + 1,2-diisohexadecanoyl-sn-glycerol 3-phosphate (14-methyl-pentadecanoyl, iso-C16)  (cytoplasm)
   Genes: WP_005698040.1 or WP_005698719.1 or HMPREF1118_RS05140

147. isopentadecanoyl-Diacylglycerol kinase, EC 2.7.1.107
   1,2-Diisopentadecanoyl-sn-glycerol + ATP → ADP + H+ + 1,2-diisopentadecanoyl-sn-glycerol 3-phosphate (13-methyl-tetradecanoyl, iso-C15)  (cytoplasm)
   Genes: WP_005698719.1 or WP_005698040.1 or HMPREF1118_RS05140

148. isotetradecanoyl-Diacylglycerol kinase, EC 2.7.1.107
   1,2-Diisotetradecanoyl-sn-glycerol + ATP → ADP + H+ + 1,2-diisotetradecanoyl-sn-glycerol 3-phosphate (12-methyl-tridecanoyl, iso-C14)  (cytoplasm)
   Genes: HMPREF1118_RS05140 or WP_005698719.1 or WP_005698040.1

149. Lysophospholipase L1 (2-acylglycerophosphoethanolamine, n-C12:0), EC 3.1.1.5
   1-Acyl-sn-glycero-3-phosphoethanolamine (n-C12:0) + H2O → laurate + sn-Glycero-3-phosphoethanolamine + H+  (cytoplasm)
   Genes: HMPREF1118_RS09720

150. Glycerophosphodiester phosphodiesterase (Glycerophosphoethanolamine), EC 3.1.4.46
   sn-Glycero-3-phosphoethanolamine + H2O → Ethanolamine + Glycerol 3-phosphate + H+  (cytoplasm)
   Genes: WP_005697412.1 or HMPREF1118_RS08365

151. Lysophospholipase L1 (2-acylglycerophosphoethanolamine, n-C14:0), EC 3.1.1.5
   1-Acyl-sn-glycero-3-phosphoethanolamine (n-C14:0) + H2O → sn-Glycero-3-phosphoethanolamine + H+ + tetradecanoate (n-C14:0)  (cytoplasm)
   Genes: HMPREF1118_RS09720

152. Lysophospholipase L1 (2-acylglycerophosphoethanolamine, n-C14:1), EC 3.1.1.5
   1-Acyl-sn-glycero-3-phosphoethanolamine (n-C14:1) + H2O → sn-Glycero-3-phosphoethanolamine + H+ + tetradecenoate (n-C14:1)  (cytoplasm)
   Genes: HMPREF1118_RS09720

153. Lysophospholipase L1 (2-acylglycerophosphoethanolamine, n-C16:0), EC 3.1.1.5
   1-Acyl-sn-glycero-3-phosphoethanolamine (n-C16:0) + H2O → sn-Glycero-3-phosphoethanolamine + H+ + Hexadecanoate (n-C16:0)  (cytoplasm)
   Genes: HMPREF1118_RS09720

154. Lysophospholipase L1 (2-acylglycerophosphoethanolamine, n-C16:1), EC 3.1.1.5
   1-Acyl-sn-glycero-3-phosphoethanolamine (n-C16:1) + H2O → sn-Glycero-3-phosphoethanolamine + H+ + Hexadecenoate (n-C16:1)  (cytoplasm)
   Genes: HMPREF1118_RS09720

155. Lysophospholipase L1 (2-acylglycerophosphoethanolamine, n-C18:0), EC 3.1.1.5
   1-Acyl-sn-glycero-3-phosphoethanolamine (n-C18:0) + H2O → sn-Glycero-3-phosphoethanolamine + H+ + octadecanoate (n-C18:0)  (cytoplasm)
   Genes: HMPREF1118_RS09720

156. Lysophospholipase L1 (2-acylglycerophosphoethanolamine, n-C18:1), EC 3.1.1.5
   1-Acyl-sn-glycero-3-phosphoethanolamine (n-C18:1) + H2O → sn-Glycero-3-phosphoethanolamine + H+ + octadecenoate (n-C18:1)  (cytoplasm)
   Genes: HMPREF1118_RS09720

157. Lysophospholipase L1 (2-acylglycerophosphoglycerol, n-C12:0), EC 3.1.1.5
   1-Acyl-sn-glycero-3-phosphoglycerol (n-C12:0) + H2O → laurate + Glycerophosphoglycerol + H+  (cytoplasm)
   Genes: HMPREF1118_RS09720

158. Glycerophosphodiester phosphodiesterase (Glycerophosphoglycerol), EC 3.1.4.46
   Glycerophosphoglycerol + H2O → Glycerol 3-phosphate + Glycerol + H+  (cytoplasm)
   Genes: WP_005697412.1 or HMPREF1118_RS08365

159. Lysophospholipase L1 (2-acylglycerophosphoglycerol, n-C14:0), EC 3.1.1.5
   1-Acyl-sn-glycero-3-phosphoglycerol (n-C14:0) + H2O → Glycerophosphoglycerol + H+ + tetradecanoate (n-C14:0)  (cytoplasm)
   Genes: HMPREF1118_RS09720

160. Lysophospholipase L1 (2-acylglycerophosphoglycerol, n-C14:1), EC 3.1.1.5
   1-Acyl-sn-glycero-3-phosphoglycerol (n-C14:1) + H2O → Glycerophosphoglycerol + H+ + tetradecenoate (n-C14:1)  (cytoplasm)
   Genes: HMPREF1118_RS09720

161. Lysophospholipase L1 (2-acylglycerophosphoglycerol, n-C16:0), EC 3.1.1.5
   1-Acyl-sn-glycero-3-phosphoglycerol (n-C16:0) + H2O → Glycerophosphoglycerol + H+ + Hexadecanoate (n-C16:0)  (cytoplasm)
   Genes: HMPREF1118_RS09720

162. Lysophospholipase L1 (2-acylglycerophosphoglycerol, n-C16:1), EC 3.1.1.5
   1-Acyl-sn-glycero-3-phosphoglycerol (n-C16:1) + H2O → Glycerophosphoglycerol + H+ + Hexadecenoate (n-C16:1)  (cytoplasm)
   Genes: HMPREF1118_RS09720

163. Lysophospholipase L1 (2-acylglycerophosphoglycerol, n-C18:0), EC 3.1.1.5
   1-Acyl-sn-glycero-3-phosphoglycerol (n-C18:0) + H2O → Glycerophosphoglycerol + H+ + octadecanoate (n-C18:0)  (cytoplasm)
   Genes: HMPREF1118_RS09720

164. Lysophospholipase L1 (2-acylglycerophosphoglycerol, n-C18:1), EC 3.1.1.5
   1-Acyl-sn-glycero-3-phosphoglycerol (n-C18:1) + H2O → Glycerophosphoglycerol + H+ + octadecenoate (n-C18:1)  (cytoplasm)
   Genes: HMPREF1118_RS09720

165. Lysophospholipase L2 (2-acylglycerophosphotidate, n-C12:0), EC 3.1.1.5
   2-dodecanoyl-sn-glycerol 3-phosphate + H2O → laurate + Glycerol 3-phosphate + 2 H+  (cytoplasm)
   Genes: HMPREF1118_RS09720

166. Lysophospholipase L2 (2-acylglycerophosphotidate, n-C14:0), EC 3.1.1.5
   2-tetradecanoyl-sn-glycerol 3-phosphate + H2O → Glycerol 3-phosphate + 2 H+ + tetradecanoate (n-C14:0)  (cytoplasm)
   Genes: HMPREF1118_RS09720

167. Lysophospholipase L2 (2-acylglycerophosphotidate, n-C14:1), EC 3.1.1.5
   2-tetradec-7-enoyl-sn-glycerol 3-phosphate + H2O → Glycerol 3-phosphate + 2 H+ + tetradecenoate (n-C14:1)  (cytoplasm)
   Genes: HMPREF1118_RS09720

168. Lysophospholipase L2 (2-acylglycerophosphotidate, n-C16:0), EC 3.1.1.5
   2-hexadecanoyl-sn-glycerol 3-phosphate + H2O → Glycerol 3-phosphate + 2 H+ + Hexadecanoate (n-C16:0)  (cytoplasm)
   Genes: HMPREF1118_RS09720

169. Lysophospholipase L2 (2-acylglycerophosphotidate, n-C16:1), EC 3.1.1.5
   2-hexadec-9-enoyl-sn-glycerol 3-phosphate + H2O → Glycerol 3-phosphate + 2 H+ + Hexadecenoate (n-C16:1)  (cytoplasm)
   Genes: HMPREF1118_RS09720

170. Lysophospholipase L2 (2-acylglycerophosphotidate, n-C18:0), EC 3.1.1.5
   2-octadecanoyl-sn-glycerol 3-phosphate + H2O → Glycerol 3-phosphate + 2 H+ + octadecanoate (n-C18:0)  (cytoplasm)
   Genes: HMPREF1118_RS09720

171. Lysophospholipase L2 (2-acylglycerophosphotidate, n-C18:1), EC 3.1.1.5
   2-octadec-11-enoyl-sn-glycerol 3-phosphate + H2O → Glycerol 3-phosphate + 2 H+ + octadecenoate (n-C18:1)  (cytoplasm)
   Genes: HMPREF1118_RS09720

172. Lysophospholipase L2 (2-acylglycerophosphoethanolamine, n-C12:0), EC 3.1.1.5
   2-Acyl-sn-glycero-3-phosphoethanolamine (n-C12:0) + H2O → laurate + sn-Glycero-3-phosphoethanolamine + H+  (cytoplasm)
   Genes: HMPREF1118_RS09720

173. Lysophospholipase L2 (2-acylglycerophosphoethanolamine, n-C14:0), EC 3.1.1.5
   2-Acyl-sn-glycero-3-phosphoethanolamine (n-C14:0) + H2O → sn-Glycero-3-phosphoethanolamine + H+ + tetradecanoate (n-C14:0)  (cytoplasm)
   Genes: HMPREF1118_RS09720

174. Lysophospholipase L2 (2-acylglycerophosphoethanolamine, n-C14:1), EC 3.1.1.5
   2-Acyl-sn-glycero-3-phosphoethanolamine (n-C14:1) + H2O → sn-Glycero-3-phosphoethanolamine + H+ + tetradecenoate (n-C14:1)  (cytoplasm)
   Genes: HMPREF1118_RS09720

175. Lysophospholipase L2 (2-acylglycerophosphoethanolamine, n-C16:0), EC 3.1.1.5
   2-Acyl-sn-glycero-3-phosphoethanolamine (n-C16:0) + H2O → sn-Glycero-3-phosphoethanolamine + H+ + Hexadecanoate (n-C16:0)  (cytoplasm)
   Genes: HMPREF1118_RS09720

176. Lysophospholipase L2 (2-acylglycerophosphoethanolamine, n-C16:1), EC 3.1.1.5
   2-Acyl-sn-glycero-3-phosphoethanolamine (n-C16:1) + H2O → sn-Glycero-3-phosphoethanolamine + H+ + Hexadecenoate (n-C16:1)  (cytoplasm)
   Genes: HMPREF1118_RS09720

177. Lysophospholipase L2 (2-acylglycerophosphoethanolamine, n-C18:0), EC 3.1.1.5
   2-Acyl-sn-glycero-3-phosphoethanolamine (n-C18:0) + H2O → sn-Glycero-3-phosphoethanolamine + H+ + octadecanoate (n-C18:0)  (cytoplasm)
   Genes: HMPREF1118_RS09720

178. Lysophospholipase L2 (2-acylglycerophosphoethanolamine, n-C18:1), EC 3.1.1.5
   2-Acyl-sn-glycero-3-phosphoethanolamine (n-C18:1) + H2O → sn-Glycero-3-phosphoethanolamine + H+ + octadecenoate (n-C18:1)  (cytoplasm)
   Genes: HMPREF1118_RS09720

179. Lysophospholipase L2 (2-acylglycerophosphoglycerol, n-C12:0), EC 3.1.1.5
   2-Acyl-sn-glycero-3-phosphoglycerol (n-C12:0) + H2O → laurate + Glycerophosphoglycerol + H+  (cytoplasm)
   Genes: HMPREF1118_RS09720

180. Lysophospholipase L2 (2-acylglycerophosphoglycerol, n-C14:0), EC 3.1.1.5
   2-Acyl-sn-glycero-3-phosphoglycerol (n-C14:0) + H2O → Glycerophosphoglycerol + H+ + tetradecanoate (n-C14:0)  (cytoplasm)
   Genes: HMPREF1118_RS09720

181. Lysophospholipase L2 (2-acylglycerophosphoglycerol, n-C14:1), EC 3.1.1.5
   2-Acyl-sn-glycero-3-phosphoglycerol (n-C14:1) + H2O → Glycerophosphoglycerol + H+ + tetradecenoate (n-C14:1)  (cytoplasm)
   Genes: HMPREF1118_RS09720

182. Lysophospholipase L2 (2-acylglycerophosphoglycerol, n-C16:0), EC 3.1.1.5
   2-Acyl-sn-glycero-3-phosphoglycerol (n-C16:0) + H2O → Glycerophosphoglycerol + H+ + Hexadecanoate (n-C16:0)  (cytoplasm)
   Genes: HMPREF1118_RS09720

183. Lysophospholipase L2 (2-acylglycerophosphoglycerol, n-C16:1), EC 3.1.1.5
   2-Acyl-sn-glycero-3-phosphoglycerol (n-C16:1) + H2O → Glycerophosphoglycerol + H+ + Hexadecenoate (n-C16:1)  (cytoplasm)
   Genes: HMPREF1118_RS09720

184. Lysophospholipase L2 (2-acylglycerophosphoglycerol, n-C18:0), EC 3.1.1.5
   2-Acyl-sn-glycero-3-phosphoglycerol (n-C18:0) + H2O → Glycerophosphoglycerol + H+ + octadecanoate (n-C18:0)  (cytoplasm)
   Genes: HMPREF1118_RS09720

185. Lysophospholipase L2 (2-acylglycerophosphoglycerol, n-C18:1), EC 3.1.1.5
   2-Acyl-sn-glycero-3-phosphoglycerol (n-C18:1) + H2O → Glycerophosphoglycerol + H+ + octadecenoate (n-C18:1)  (cytoplasm)
   Genes: HMPREF1118_RS09720

186. CTP:N-methylethanolamine-phosphate cytidylyltransferase
   N-methylethanolaminium phosphate(1-) + CTP + H+ ⇌ CDP-N-methylethanolamine + Diphosphate  (cytoplasm)
   Genes: WP_005698897.1 or HMPREF1118_RS05080 or WP_005698061.1 or HMPREF1118_RS01300

187. Serine-phosphoethanolamine ethanolaminephosphohydrolase
   H2O + Serine phosphoethanolamine ⇌ O-phosphonatoethanaminium(1-) + H+ + L-serine  (cytoplasm)
   Genes: HMPREF1118_RS04270

Subsystem: Glycerophospholipid metabolism